One subsystem of BPE_RA2 (Devlin-Moyer/macaw), a genome-scale metabolic model of an organism or community that the file does not name: 5 reactions and 3 genes.

1. S-adenosyl-L-methionine:6-mercaptopurin S-methyltransferase, EC 2.1.1.67
   S-Adenosyl-L-methionine + 6-Mercaptopurine -> S-Adenosyl-L-homocysteine + 6-Methylmercaptopurine  (system)
   Genes: BP0873

2. S-adenosyl-L-methionine:6-thioinosine 5'-monophosphate S-methyltransferase, EC 2.1.1.67
   S-Adenosyl-L-methionine + 6-Thioinosine-5'-monophosphate -> S-Adenosyl-L-homocysteine + 6-Methylthiopurine 5'-monophosphate ribonucleotide  (system)
   Genes: BP0873

3. 6-thioinosine 5'-monophosphate:NAD+ oxidoreductase, EC 1.1.1.205
   H2O + NAD+ + 6-Thioinosine-5'-monophosphate -> NADH + H+ + 6-Thioxanthine 5'-monophosphate  (system)
   Genes: BP2625

4. 6-thioxanthine 5'-monophosphate:L-glutamine amido-ligase (AMP-forming), EC 6.3.5.2
   H2O + ATP + L-Glutamine + 6-Thioxanthine 5'-monophosphate -> Diphosphate + AMP + L-Glutamate + 6-Thioguanosine monophosphate  (system)
   Genes: BP2624

5. S-adenosyl-L-methionine:6-thioguanosine monophosphate S-methyltransferase, EC 2.1.1.67
   S-Adenosyl-L-methionine + 6-Thioguanosine monophosphate -> S-Adenosyl-L-homocysteine + 6-Methylthioguanosine monophosphate  (system)
   Genes: BP0873

Genes: BP0873, BP2625, BP2624

Subsystem: Drug metabolism - other enzymes